One subsystem of GCA_000165735.1 (dienerlab/2026_strain_course), a genome-scale metabolic model of an organism or community that the file does not name: 15 reactions and 4 genes.

reaction | equation | compartment | EC | gene rule | PMID
L-Leucine:2-oxoglutarate aminotransferase | 2-Oxoglutarate + L-Leucine ⇌ L-Glutamate + 4MOP | cytosol | 2.6.1.6, 2.6.1.42 | - | -
L-Valine:2-oxoglutarate aminotransferase | 2-Oxoglutarate + L-Valine ⇌ L-Glutamate + 3-Methyl-2-oxobutanoate | cytosol | 2.6.1.6, 2.6.1.42 | - | -
L-Isoleucine:2-oxoglutarate aminotransferase | 2-Oxoglutarate + L-Isoleucine ⇌ L-Glutamate + 3MOP | cytosol | 2.6.1.6, 2.6.1.42 | - | -
2,3-Dihydroxy-3-methylbutanoate hydro-lyase | 2,3-Dihydroxy-isovalerate → H2O + 3-Methyl-2-oxobutanoate | cytosol | 4.2.1.9 | GL538185_1_85 | -
(R)-2,3-Dihydroxy-3-methylbutanoate hydro-lyase | (2R)-2,3-dihydroxy-3-methylbutanoate → H2O + 3-Methyl-2-oxobutanoate | cytosol | 4.2.1.9 | GL538185_1_85 | -
pyruvate:pyruvate acetaldehydetransferase (decarboxylating) | H+ + 2 Pyruvate → CO2 + ALCTT | cytosol | 2.2.1.6 | GL538208_1_486 or GL538208_1_789 | -
2-Acetolactate pyruvate-lyase (carboxylating) | ALCTT + TPP ⇌ Pyruvate + 2-Hydroxyethyl-ThPP | cytosol | 2.2.1.6 | GL538208_1_486 or GL538208_1_789 | -
pyruvate:thiamin diphosphate acetaldehydetransferase (decarboxylating) | H+ + Pyruvate + TPP → CO2 + 2-Hydroxyethyl-ThPP | cytosol | 2.2.1.6 | GL538208_1_486 or GL538208_1_789 | -
(S)-2-Aceto-2-hydroxybutanoate pyruvate-lyase (carboxylating) | 2-Hydroxyethyl-ThPP + 2-Oxobutyrate ⇌ TPP + 2-Aceto-2-hydroxybutanoate | cytosol | 2.2.1.6 | GL538208_1_486 or GL538208_1_789 | -
(S)-2-Acetolactate pyruvate-lyase (carboxylating) | TPP + (2S)-2-hydroxy-2-methyl-3-oxobutanoate ⇌ Pyruvate + 2-Hydroxyethyl-ThPP | cytosol | 2.2.1.6 | GL538208_1_486 or GL538208_1_789 | -
pyruvate:2-oxobutanoate acetaldehydetransferase (decarboxylating) | H+ + Pyruvate + 2-Oxobutyrate → CO2 + 2-Aceto-2-hydroxybutanoate | cytosol | 2.2.1.6 | GL538208_1_486 or GL538208_1_789 | -
ketol-acid reductoisomerase (2-Acetolactate) | H+ + NADPH + 2-Aceto-2-hydroxybutanoate ⇌ NADP + 2,3-Dihydroxy-3-methylvalerate | cytosol | 1.1.1.86 | GL538208_1_485 | -
(R)-2,3-Dihydroxy-3-methylpentanoate hydro-lyase | 2,3-Dihydroxy-3-methylvalerate → H2O + 3MOP | cytosol | 4.2.1.9 | GL538185_1_85 | -
dihydroxy-acid dehydratase (2,3-dihydroxy-3-methylpentanoate) | 2,3-Dihydroxy-3-methylvalerate → H2O + (R)-2-Oxo-3-methylpentanoate | cytosol | 4.2.1.9 | GL538185_1_85 | -
pyruvate:pyruvate acetaldehydetransferase (decarboxylating) | H+ + 2 Pyruvate → CO2 + (2S)-2-hydroxy-2-methyl-3-oxobutanoate | cytosol | 2.2.1.6 | GL538208_1_486 or GL538208_1_789 | -

Genes: GL538208_1_486, GL538208_1_789, GL538185_1_85, GL538208_1_485

Subsystem: L-isoleucine biosynthesis IV